One subsystem of Staphylococcus aureus subsp. aureus NCTC 8325 (ModelSEED/ProjectNotebooks), a genome-scale metabolic model of Staphylococcus aureus subsp. aureus NCTC 8325: 24 reactions and 29 genes.
The model file names no subsystems; reactions are grouped by the subsystem or pathway that their identifiers have in BiGG, VMH, KEGG or MetaCyc, so a group may be only a fragment of its pathway.

reaction | equation | compartment | EC | gene rule | PMID
3-Phosphoserine:2-oxoglutarate aminotransferase | phosphoserine + 2-Oxoglutarate ⇌ 3-Phosphonooxypyruvate + L-Glutamate | cytosol | 2.6.1.52 | peg_1667 | -
3-Phospho-D-glycerate:NAD+ 2-oxidoreductase | NAD + 3-Phosphoglycerate ⇌ 3-Phosphonooxypyruvate + H+ + NADH | cytosol | 1.1.1.95 | peg_1668 | -
ATP:L-aspartate 4-phosphotransferase | L-Aspartate + H+ + ATP ⇌ 4-Phospho-L-aspartate + ADP | cytosol | 2.7.2.4 | peg_1313 or peg_1280 | -
L-Aspartate-4-semialdehyde:NADP+ oxidoreductase (phosphorylating) | 4-Phospho-L-aspartate + NADPH → L-Aspartate4-semialdehyde + NADP + Phosphate | cytosol | 1.2.1.11 | peg_1314 | -
L-Homoserine:NAD+ oxidoreductase | L-Homoserine + NAD ⇌ L-Aspartate4-semialdehyde + H+ + NADH | cytosol | 1.1.1.3 | peg_1261 | -
L-Homoserine:NADP+ oxidoreductase | L-Homoserine + NADP ⇌ L-Aspartate4-semialdehyde + H+ + NADPH | cytosol | 1.1.1.3 | peg_1261 | -
L-Cystathionine Lysteine-lyase (deaminating) | Cystathionine + H2O → 2-Oxobutyrate + NH3 + L-Cysteine | cytosol | 4.4.1.1 | peg_423 | -
p-cumic alcohol:NAD+ oxidoreductase | Betaine aldehyde + NAD + H2O ⇌ 2 H+ + NADH + BET | cytosol | 1.2.1.8 | peg_2778 | -
p-Cumic alcohol:NADP+ oxidoreductase | Betaine aldehyde + NADP + H2O ⇌ 2 H+ + NADPH + BET | cytosol | 1.2.1.8 | peg_2778 | -
D-Glycerate:NADP+ 2-oxidoreductase | NAD + Glycerate ⇌ Hydroxypyruvate + H+ + NADH | cytosol | 1.1.1.26, 1.1.1.29, 1.1.1.81 | peg_2431 or peg_833 | -
D-Glycerate:NADP+ 2-oxidoreductase | NADP + Glycerate ⇌ Hydroxypyruvate + H+ + NADPH | cytosol | 1.1.1.79, 1.1.1.81 | peg_2431 or peg_833 | -
L-O-Phosphoserine phosphohydrolase | phosphoserine + H2O → H+ + L-Serine + Phosphate | cytosol | 3.1.3.3 | peg_1670 | -
L-serine ammonia-lyase | L-Serine → Pyruvate + NH3 | cytosol | 4.2.1.13, 4.3.1.17, 4.3.1.19 | peg_2689 and peg_2690 | -
5,10-Methylenetetrahydrofolate:glycine hydroxymethyltransferase | Glycine + 5-10-Methylenetetrahydrofolate + H2O ⇌ Tetrahydrofolate + L-Serine | cytosol | 2.1.2.1 | peg_2222 | -
L-Serine hydro-lyase (adding indoleglycerol-phosphate) | Indoleglycerol phosphate + L-Serine ⇌ Glyceraldehyde3-phosphate + L-Tryptophan + H2O | cytosol | 4.2.1.20 | peg_897 and peg_898 | -
S-aminomethyldihydrolipoylprotein:(6S)-tetrahydrofolate | S-Aminomethyldihydrolipoylprotein + Tetrahydrofolate → Dihydrolipolprotein + 5-10-Methylenetetrahydrofolate + NH3 | cytosol | 2.1.2.10 | peg_1583 or peg_309 or peg_803 | -
dihydrolipoylprotein:NAD+ oxidoreductase | Dihydrolipolprotein + NAD ⇌ Lipoylprotein + H+ + NADH | cytosol | 1.8.1.4 | peg_1582 or peg_1581 or peg_309 or peg_803 | -
glycine:lipoylprotein oxidoreductase (decarboxylating and | Lipoylprotein + Glycine + H+ → S-Aminomethyldihydrolipoylprotein + CO2 | cytosol | 1.4.4.2 | peg_1582 and peg_1581 | -
ATP:L-homoserine O-phosphotransferase | L-Homoserine + ATP ⇌ O-Phospho-L-homoserine + ADP | cytosol | 2.7.1.39 | peg_1263 | -
O-Phospho-L-homoserine phospho-lyase (adding water) | O-Phospho-L-homoserine + H2O → L-Threonine + H+ + Phosphate | cytosol | 4.2.3.1, 4.2.99.2 | peg_1262 | -
L-threonine ammonia-lyase | L-Threonine → 2-Oxobutyrate + NH3 | cytosol | 4.3.1.19 | peg_2163 or peg_1364 | -
L-Threonine acetaldehyde-lyase | L-Threonine ⇌ Glycine + Acetaldehyde | cytosol | 4.1.2.5 | peg_1249 | -
Succinyl-CoA:glycine C-succinyl-transferase(decarboxylating) | Glycine + Acetyl-CoA ⇌ L-2-Amino-acetoacetate + CoA | cytosol | 2.3.1.29 | peg_518 | -
ATP:(R)-glycerate 3-phosphotransferase | Glycerate + ATP ⇌ 3-Phosphoglycerate + ADP | cytosol | 2.7.1.31 | peg_729 or peg_2578 | -

Genes: peg_1582, peg_1581, peg_309, peg_803, peg_1667, peg_2163, peg_1364, peg_1314, peg_1249, peg_1313, peg_1280, peg_423, peg_2778, peg_2431, peg_833, peg_2689, peg_2690, peg_1262, peg_1670, peg_2222, peg_1263, peg_1261, peg_897, peg_898, peg_518, peg_729, peg_2578, peg_1668, peg_1583

Subsystem: Glycine, serine and threonine metabolism